# Glycolysis / Gluconeogenesis - Amycolatopsis sp. BJA-103
KEGG pathway amyb00010
Organism: Amycolatopsis sp. BJA-103 (Prokaryotes > Bacteria > Actinomycetota > Amycolatopsis)
The steps and any description are KEGG's general ones. This genome's genes are matched to them by orthology.
Class: Metabolism > Carbohydrate metabolism

[Glycolysis (Embden-Meyerhof pathway), glucose => pyruvate (module M00001, complete in this genome)]
Step 1: alpha-D-Glucose => alpha-D-Glucose 6-phosphate. ATP + alpha-D-Glucose <=> ADP + alpha-D-Glucose 6-phosphate (R01786, EC 2.7.1.2). Catalysed by glucokinase: BKN51_00690, BKN51_04685. Alternatively: Polyphosphate + alpha-D-Glucose <=> Polyphosphate + alpha-D-Glucose 6-phosphate (R02189, EC 2.7.1.63). Catalysed by polyphosphate glucokinase: BKN51_05520.
Step 2: alpha-D-Glucose 6-phosphate <=> D-Fructose 6-phosphate (R13199, EC 5.3.1.9). Catalysed by glucose-6-phosphate isomerase: BKN51_06620.
Step 3: D-Fructose 6-phosphate => D-Fructose 1,6-bisphosphate. ATP + D-Fructose 6-phosphate <=> ADP + D-Fructose 1,6-bisphosphate (R00756, EC 2.7.1.11). Catalysed by ATP-dependent phosphofructokinase / diphosphate-dependent phosphofructokinase: BKN51_04725.
Step 4: D-Fructose 1,6-bisphosphate <=> Glycerone phosphate + D-Glyceraldehyde 3-phosphate (R01068, EC 4.1.2.13). Catalysed by fructose-bisphosphate aldolase, class II: BKN51_18340, BKN51_32560.
Step 5: Glycerone phosphate <=> D-Glyceraldehyde 3-phosphate. D-Glyceraldehyde 3-phosphate <=> Glycerone phosphate (R01015, EC 5.3.1.1). Catalysed by triosephosphate isomerase (TIM): BKN51_06585.
Step 6: D-Glyceraldehyde 3-phosphate <=> 3-Phospho-D-glyceroyl phosphate. D-Glyceraldehyde 3-phosphate + Orthophosphate + NAD+ <=> 3-Phospho-D-glyceroyl phosphate + NADH + H+ (R01061, EC 1.2.1.12). Catalysed by glyceraldehyde 3-phosphate dehydrogenase (phosphorylating): BKN51_06575.
Step 7: 3-Phospho-D-glyceroyl phosphate <=> 3-Phospho-D-glycerate. ATP + 3-Phospho-D-glycerate <=> ADP + 3-Phospho-D-glyceroyl phosphate (R01512, EC 2.7.2.3). Catalysed by phosphoglycerate kinase: BKN51_06580.
Step 8: 3-Phospho-D-glycerate <=> 2-Phospho-D-glycerate. 2-Phospho-D-glycerate <=> 3-Phospho-D-glycerate (R01518, EC 5.4.2.11). Catalysed by 2,3-bisphosphoglycerate-dependent phosphoglycerate mutase: BKN51_36490, BKN51_20740; 2,3-bisphosphoglycerate-dependent phosphoglycerate mutase: BKN51_18075, BKN51_27970.
Step 9: 2-Phospho-D-glycerate <=> Phosphoenolpyruvate. 2-Phospho-D-glycerate <=> Phosphoenolpyruvate + H2O (R00658, EC 4.2.1.11). Catalysed by enolase 1/2/3: BKN51_16280, BKN51_28190.
Step 10: Phosphoenolpyruvate => Pyruvate. ATP + Pyruvate <=> ADP + Phosphoenolpyruvate (R00200, EC 2.7.1.40). Catalysed by pyruvate kinase: BKN51_04760.

[Gluconeogenesis, oxaloacetate => fructose-6P (module M00003, complete in this genome)]
Step 1: Oxaloacetate => Phosphoenolpyruvate. GTP + Oxaloacetate <=> GDP + Phosphoenolpyruvate + CO2 (R00431, EC 4.1.1.32). Catalysed by phosphoenolpyruvate carboxykinase (GTP): BKN51_33375. Alternatively: ITP + Oxaloacetate <=> IDP + Phosphoenolpyruvate + CO2 (R00726, EC 4.1.1.32). Catalysed by phosphoenolpyruvate carboxykinase (GTP): BKN51_33375.
Step 2: Phosphoenolpyruvate <=> 2-Phospho-D-glycerate. Reaction R00658 (BKN51_16280, BKN51_28190), as in step 9 of module M00001.
Step 3: 2-Phospho-D-glycerate <=> 3-Phospho-D-glycerate. Reaction R01518 (BKN51_36490, BKN51_20740, BKN51_18075, BKN51_27970), as in step 8 of module M00001.
Step 4: 3-Phospho-D-glycerate <=> 3-Phospho-D-glyceroyl phosphate. Reaction R01512 (BKN51_06580), as in step 7 of module M00001.
Step 5: 3-Phospho-D-glyceroyl phosphate <=> D-Glyceraldehyde 3-phosphate. Reaction R01061 (BKN51_06575), as in step 6 of module M00001.
Step 6: D-Glyceraldehyde 3-phosphate <=> Glycerone phosphate. Reaction R01015 (BKN51_06585), as in step 5 of module M00001.
Step 7: Glycerone phosphate + D-Glyceraldehyde 3-phosphate <=> D-Fructose 1,6-bisphosphate. Reaction R01068 (BKN51_18340, BKN51_32560), as in step 4 of module M00001.
Step 8: D-Fructose 1,6-bisphosphate => D-Fructose 6-phosphate. D-Fructose 1,6-bisphosphate + H2O <=> D-Fructose 6-phosphate + Orthophosphate (R00762, EC 3.1.3.11). Catalysed by fructose-1,6-bisphosphatase II: BKN51_27640.

[Pyruvate oxidation, pyruvate => acetyl-CoA (module M00307, complete in this genome)]
Step 1: Pyruvate + Thiamin diphosphate => 2-(alpha-Hydroxyethyl)thiamine diphosphate. Pyruvate + Thiamin diphosphate <=> 2-(alpha-Hydroxyethyl)thiamine diphosphate + CO2 (R00014, EC 1.2.4.1). Catalysed by pyruvate dehydrogenase E1 component: BKN51_22525.
Step 2: 2-(alpha-Hydroxyethyl)thiamine diphosphate + Enzyme N6-(lipoyl)lysine <=> [Dihydrolipoyllysine-residue acetyltransferase] S-acetyldihydrolipoyllysine + Thiamin diphosphate (R03270, EC 1.2.4.1). Catalysed by pyruvate dehydrogenase E1 component: BKN51_22525.
Step 3: [Dihydrolipoyllysine-residue acetyltransferase] S-acetyldihydrolipoyllysine <=> Acetyl-CoA + Enzyme N6-(dihydrolipoyl)lysine. Acetyl-CoA + Enzyme N6-(dihydrolipoyl)lysine <=> CoA + [Dihydrolipoyllysine-residue acetyltransferase] S-acetyldihydrolipoyllysine (R02569, EC 2.3.1.12). Catalysed by pyruvate dehydrogenase E2 component (dihydrolipoyllysine-residue acetyltransferase): BKN51_22305.
Alternative to steps 1-3: Pyruvate => Acetyl-CoA. Pyruvate + CoA + NAD+ <=> Acetyl-CoA + CO2 + NADH + H+ (R00209, EC 1.2.1.104). Catalysed by pyruvate dehydrogenase E1 component: BKN51_22525; dihydrolipoyl dehydrogenase: BKN51_01120, BKN51_22300; pyruvate dehydrogenase E2 component (dihydrolipoyllysine-residue acetyltransferase): BKN51_22305. Alternatively: 2 Reduced ferredoxin + Acetyl-CoA + CO2 + 2 H+ <=> 2 Oxidized ferredoxin + Pyruvate + CoA (R01196, EC 1.2.7.11). Catalysed by 2-oxoglutarate/2-oxoacid ferredoxin oxidoreductase subunit alpha: BKN51_36935; 2-oxoglutarate/2-oxoacid ferredoxin oxidoreductase subunit beta: BKN51_36930.
Step 4: Enzyme N6-(dihydrolipoyl)lysine <=> Enzyme N6-(lipoyl)lysine. Enzyme N6-(dihydrolipoyl)lysine + NAD+ <=> Enzyme N6-(lipoyl)lysine + NADH + H+ (R07618, EC 1.8.1.4). Catalysed by dihydrolipoyl dehydrogenase: BKN51_01120, BKN51_22300.

[Further reactions]
alpha-D-Glucose <=> beta-D-Glucose (R01602, EC 5.1.3.3). Catalysed by aldose 1-epimerase: BKN51_29400.
beta-D-Glucose => beta-D-Glucose 6-phosphate. ATP + beta-D-Glucose <=> ADP + beta-D-Glucose 6-phosphate (R01600, EC 2.7.1.2). Catalysed by glucokinase: BKN51_00690, BKN51_04685.
beta-D-Glucose => beta-D-Glucose 6-phosphate. Polyphosphate + beta-D-Glucose <=> Polyphosphate + beta-D-Glucose 6-phosphate (R02187, EC 2.7.1.63). Catalysed by polyphosphate glucokinase: BKN51_05520.
alpha-D-Glucose 6-phosphate <=> beta-D-Glucose 6-phosphate (R02739, EC 5.3.1.9). Catalysed by glucose-6-phosphate isomerase: BKN51_06620.
alpha-D-Glucose 6-phosphate <=> beta-D-Fructose 6-phosphate (R02740, EC 5.3.1.9). Catalysed by glucose-6-phosphate isomerase: BKN51_06620.
D-Fructose 6-phosphate <=> D-Fructose 1,6-bisphosphate. Diphosphate + D-Fructose 6-phosphate <=> Orthophosphate + D-Fructose 1,6-bisphosphate (R00764, EC 2.7.1.90). Catalysed by ATP-dependent phosphofructokinase / diphosphate-dependent phosphofructokinase: BKN51_04725.
Acetate => Acetyl-CoA. ATP + Acetate + CoA <=> AMP + Diphosphate + Acetyl-CoA (R00235, EC 6.2.1.1). Catalysed by acetyl-CoA synthetase: BKN51_11060, BKN51_31300.
Acetaldehyde <=> Acetate. Acetaldehyde + NAD+ + H2O <=> Acetate + NADH + H+ (R00710, EC 1.2.1.3). Catalysed by aldehyde dehydrogenase (NAD+): BKN51_13610, BKN51_38530, BKN51_13170.
Ethanol <=> Acetaldehyde. Ethanol + NADP+ <=> Acetaldehyde + NADPH + H+ (R00746, EC 1.1.1.2). Catalysed by alcohol dehydrogenase (NADP+): BKN51_17120, BKN51_28955.
D-Glucose 1-phosphate => alpha-D-Glucose. D-Glucose 1-phosphate + H2O <=> alpha-D-Glucose + Orthophosphate (R00947, EC 3.1.3.10). Catalysed by glucose-1-phosphatase: BKN51_03285, BKN51_03430.
D-Glucose => alpha-D-Glucose 6-phosphate. Protein N(pi)-phospho-L-histidine + D-Glucose <=> Protein histidine + alpha-D-Glucose 6-phosphate (R02738, EC 2.7.1.199). Catalysed by sugar PTS system EIIA component: BKN51_06225.
Salicin => Salicin 6-phosphate. Protein N(pi)-phospho-L-histidine + Salicin <=> Protein histidine + Salicin 6-phosphate (R04394, EC 2.7.1.-). Catalysed by sugar PTS system EIIA component: BKN51_06225.
Salicin 6-phosphate => beta-D-Glucose 6-phosphate. Salicin 6-phosphate + H2O <=> Salicyl alcohol + beta-D-Glucose 6-phosphate (R05134, EC 3.2.1.86). Catalysed by 6-phospho-beta-glucosidase: BKN51_39840.
Arbutin => Arbutin 6-phosphate. Protein N(pi)-phospho-L-histidine + Arbutin <=> Protein histidine + Arbutin 6-phosphate (R05132, EC 2.7.1.-). Catalysed by sugar PTS system EIIA component: BKN51_06225.
Arbutin 6-phosphate => beta-D-Glucose 6-phosphate. Arbutin 6-phosphate + H2O <=> Hydroquinone + beta-D-Glucose 6-phosphate (R05133, EC 3.2.1.86). Catalysed by 6-phospho-beta-glucosidase: BKN51_39840.

[Modules complete in this genome]
Glycolysis, core module involving three-carbon compounds (M00002)
Gluconeogenesis, oxaloacetate => fructose-6P (M00003)
Glycolysis (Embden-Meyerhof pathway), glucose => pyruvate (M00001)
Pyruvate oxidation, pyruvate => acetyl-CoA (M00307)
